NP_bin_60_pep (JianfengLiu1/Biohydrogen_GEMs_iMeta), a genome-scale metabolic model of an organism or community that the file does not name: subsystems with one or two reactions
The model file names no subsystems; reactions are grouped by the subsystem or pathway that their identifiers have in BiGG, VMH, KEGG or MetaCyc, so a group may be only a fragment of its pathway.

1. R Propane 1 2 diol dehydratase
   (R)-Propane-1,2-diol -> H2O + Propanal  (cytosol)
Subsystem: 1 2 Propanediol Catabolism

1. 1,3-propanediol dehydrogenase
   H+ + L-Lactaldehyde + Nicotinamide adenine dinucleotide phosphate - reduced <-> 1,3-Propanediol + Nicotinamide adenine dinucleotide phosphate  (cytosol)
   Genes: NP_bin_60_GM000103
Subsystem: Alternate Carbon

1. 2-dehydropantoate formaldehyde-lyase (3-methyl-2-oxobutanoate-forming), EC 2.1.2.11, 4.1.2.12
   2-Dehydropantoate <-> 3-Methyl-2-oxobutanoate + Formaldehyde  (cytosol)
   Genes: NP_bin_60_GM000293
Subsystem: Pantothenate and CoA biosynthesis

1. 3 Hydroxyacyl ACPCoA Transacylase
   (R)-3-Hydroxyoctanoyl-[acyl-carrier protein] + Coenzyme A <-> Acyl carrier protein + (R)-Hydroxyoctanoyl-CoA  (cytosol)
2. 3 hydroxyacyl Coa dehydratase   3R  3 hydroxyoctanoyl CoA
   (R)-Hydroxyoctanoyl-CoA <-> H2O + Trans-Oct-2-enoyl-CoA  (cytosol)
Subsystem: PHAs Metabolism

1. A4PA
   4-Aminobutanoate + Pyruvate -> L-Alanine + Succinic semialdehyde  (cytosol)
Subsystem: Alanine, aspartate and glutamate metabolism

1. Phosphoacetylglucosamine mutase, EC 5.4.2.3
   N-Acetyl-D-glucosamine 6-phosphate <-> N-Acetyl-D-glucosamine 1-phosphate  (cytosol)
Subsystem: Aminosugars metabolism

1. Deoxycytidine kinase, EC 2.7.1.145, 2.7.1.213, 2.7.1.74
   ATP + Deoxycytidine -> ADP + DCMP + H+  (cytosol)
   Genes: NP_bin_60_GM000186
2. Deoxyinosine kinase
   ATP + Deoxyinosine -> ADP + DIMP C10H12N4O7P + H+  (cytosol)
   Genes: NP_bin_60_GM000794
Subsystem: Nucleotides and nucleic acids

1. Adenylate kinase (d form)
   DAMP + DATP <-> 2 DADP  (cytosol)
   Genes: NP_bin_60_GM000217
2. Sulfate adenylyltransferase, EC 2.7.7.4
   ATP + H+ + Sulfate -> Adenosine 5'-phosphosulfate + Diphosphate  (cytosol)
   Genes: NP_bin_60_GM000874 or (NP_bin_60_GM000874 and NP_bin_60_GM000896)
Subsystem: Nucleotides

1. Agmatine transport via ABC system  periplasm
   Agmatine [periplasm] + ATP [cytosol] + H2O [cytosol] -> ADP [cytosol] + Agmatine [cytosol] + H+ [cytosol] + Phosphate [cytosol]
Subsystem: Transport, ABC system

1. 4 amino 5 hydroxymethyl 2 methylpyrimidine synthetase
   5-amino-1-(5-phospho-D-ribosyl)imidazole + H2O -> 4-Amino-5-hydroxymethyl-2-methylpyrimidine + Glycolaldehyde + 0.5 O2 + Phosphate  (cytosol)
   Genes: NP_bin_60_GM001577
2. Biotin synthase, EC 2.8.1.6
   Dethiobiotin + 2 Sulfur -> Biotin + Hydrogen sulfide  (cytosol)
Subsystem: Coenzymes and prosthetic groups

1. Phosphoribosylaminoimidazole carboxylase, EC 4.1.1.21
   5-amino-1-(5-phospho-D-ribosyl)imidazole + CO2 <-> 5-amino-1-(5-phospho-D-ribosyl)imidazole-4-carboxylate + H+  (cytosol)
   Genes: NP_bin_60_GM000408 or NP_bin_60_GM001297
Subsystem: IMP Biosynthesis

1. Methylglyoxal synthase, EC 4.2.3.3
   Dihydroxyacetone phosphate -> Methylglyoxal + Phosphate  (cytosol)
   Genes: none (spontaneous)
2. Aldose reductase (methylglyoxal), EC 1.1.1.-
   H+ + Methylglyoxal + Nicotinamide adenine dinucleotide phosphate - reduced -> Acetol cytosol + Nicotinamide adenine dinucleotide phosphate  (cytosol)
   Genes: NP_bin_60_GM000710
Subsystem: Methylglyoxal Metabolism

1. Adenosine 5'-phosphosulfate reductase;, EC 1.8.4.10
   Adenosine 5'-phosphosulfate + Reduced thioredoxin -> AMP + 2 H+ + Sulfite + Oxidized thioredoxin  (cytosol)
   Genes: NP_bin_60_GM002001
Subsystem: Sulfur metabolism

1. L-arginine transport via ABC system, EC 3.6.3.21
   L-Arginine [extracellular space] + ATP [cytosol] + H2O [cytosol] -> ADP [cytosol] + L-Arginine [cytosol] + H+ [cytosol] + Phosphate [cytosol]
2. NAabc
   ATP [cytosol] + H2O [cytosol] + Sodium [extracellular space] -> ADP [cytosol] + H+ [cytosol] + Sodium [cytosol] + Phosphate [cytosol]
   Genes: NP_bin_60_GM000458
Subsystem: ATP-driven transport

1. L-aspartate oxidase, EC 1.4.1.21
   L-Aspartate + Nicotinamide adenine dinucleotide -> 2 H+ + Iminoaspartate + Nicotinamide adenine dinucleotide - reduced  (cytosol)
   Genes: NP_bin_60_GM000209
Subsystem: Nicotinate and nicotinamide metabolism

1. Choline dehydrogenase  FAD dependent, EC 1.1.99.1
   Choline + Flavin adenine dinucleotide oxidized -> Betaine aldehyde + Flavin adenine dinucleotide reduced  (cytosol)
Subsystem: Other function

1. MNXR26399
   Carbon monoxide + 2 Oxidized ferredoxin + H2O <-> CO2 + 2 Reduced ferredoxin + 2 H+  (cytosol)
Subsystem: Carbon metabolism

1. DACL
   4-aminobenzoate-glutamate + H2O + H+ <-> 4-Aminobenzoate + D-Glutamate  (cytosol)
2. Dihydroneopterin aldolase
   Dihydroneopterin -> 2 Amino 4 hydroxy 6 hydroxymethyl 7 8 dihydropteridine + Glycolaldehyde  (cytosol)
   Genes: NP_bin_60_GM000793
Subsystem: Folate biosynthesis

1. DCMP deaminase, EC 3.5.4.12
   DCMP + H2O + H+ -> DUMP + Ammonium  (cytosol)
   Genes: NP_bin_60_GM001027
2. DUTP:cytidine 5'-phosphotransferase, EC 2.7.1.48
   Cytidine + DUTP <-> CMP + DUDP + H+  (cytosol)
Subsystem: Pyrimidine metabolism

1. Decaprenyl synthase, EC 2.5.1.91
   Farnesyl diphosphate + 7 Isopentenyl diphosphate -> All trans Decaprenyl diphosphate + 7 Diphosphate  (cytosol)
   Genes: NP_bin_60_GM001990
2. Undecaprenyl-diphosphate synthase
   All trans Decaprenyl diphosphate + Isopentenyl diphosphate + H+ -> Diphosphate + Undecaprenyl diphosphate  (cytosol)
   Genes: NP_bin_60_GM001990
Subsystem: Polyprenyl Metabolism

1. Menaquinone:FAD oxidoreductase
   Flavin adenine dinucleotide reduced + Menaquinone 8 -> Flavin adenine dinucleotide oxidized + Menaquinol 8  (cytosol)
   Genes: NP_bin_60_GM001659 or NP_bin_60_GM001840 or (NP_bin_60_GM001658 and NP_bin_60_GM001840)
Subsystem: Energy Metabolism

1. Ferripyoverdine complex formation  P putida KT2440 specific
   Iron (Fe3+) + Pyoverdine P putida specific <-> Ferrypyoverdine P putida KT2440 specific  (extracellular space)
   Genes: none (spontaneous)
Subsystem: Iron uptake and metabolism

1. Ferredoxin---NADP+ reductase, EC 1.18.1.2
   2 Reduced ferredoxin + H+ + Nicotinamide adenine dinucleotide phosphate <-> 2 Oxidized ferredoxin + Nicotinamide adenine dinucleotide phosphate - reduced  (cytosol)
   Genes: NP_bin_60_GM000339
2. Mehler reaction, EC 1.6.3.2
   H+ + Nicotinamide adenine dinucleotide phosphate - reduced + 0.5 O2 -> H2O + Nicotinamide adenine dinucleotide phosphate  (cytosol)
   Genes: NP_bin_60_GM000266
Subsystem: Photosynthesis

1. FNRR3
   Oxidized ferredoxin + Hydrogen -> Reduced ferredoxin + 2 H+  (cytosol)
   Genes: NP_bin_60_GM001681 or NP_bin_60_GM001686
2. NADH dehydrogenase (ubiquinone-8 & 3.5 protons), EC 1.6.5.3
   4.5 H+ [cytosol] + Nicotinamide adenine dinucleotide - reduced [cytosol] + Ubiquinone-8 [cytosol] -> 3.5 H+ [extracellular space] + Nicotinamide adenine dinucleotide [cytosol] + Ubiquinol-8 [cytosol]
   Genes: NP_bin_60_GM001760 and NP_bin_60_GM001761 and NP_bin_60_GM001762
Subsystem: Oxidoreduction of electron transfer metabolites

1. Fumarate reductase / succinate dehydrogenase (irreversible) (periplasmic, membrane potential dissipating)
   2 H+ [periplasm] + Menaquinone 8 [cytosol] + Succinate [cytosol] -> Fumarate [cytosol] + 2 H+ [cytosol] + Menaquinol 8 [cytosol]
   Genes: NP_bin_60_GM001997 and NP_bin_60_GM001998
2. Pyruvate,phosphate dikinase., EC 2.7.9.1
   ATP + Phosphate + Pyruvate -> AMP + H+ + Phosphoenolpyruvate + Diphosphate  (cytosol)
   Genes: NP_bin_60_GM000216 or NP_bin_60_GM000226
Subsystem: Central Metabolism

1. Aldose 1-epimerase (galactose), EC 5.1.3.3
   Beta D-Galactose -> D-Galactose  (cytosol)
   Genes: NP_bin_60_GM001253
Subsystem: Galactose metabolism

1. Glycine cleavage complex, EC 2.1.2.10
   S Aminomethyldihydrolipoylprotein CH6NS2X + 5,6,7,8-Tetrahydrofolate -> Dihydrolipolprotein H2S2X + 5,10-Methylenetetrahydrofolate + Ammonium  (cytosol)
   Genes: NP_bin_60_GM000286
Subsystem: One carbon pool by folate

1. Glycerol dehydratase, EC 4.2.1.30
   Glycerol -> 3-Hydroxypropanal + H2O  (cytosol)
Subsystem: Glycerolipid metabolism

1. Glycolate oxidase, EC 1.1.3.15
   Glycolate + O2 -> Glyoxylate + Hydrogen peroxide  (cytosol)
   Genes: NP_bin_60_GM000594
2. (3R)-3-Hydroxybutanoyl-CoA hydro-lyase, EC 4.2.1.55
   (R)-3-Hydroxybutyryl-CoA <-> Crotonoyl-CoA + H2O  (cytosol)
   Genes: NP_bin_60_GM001495
Subsystem: Glyoxylate and dicarboxylate metabolism

1. Gylcine dehydrogenase (deamidating)
   Glyoxylate + H+ + Nicotinamide adenine dinucleotide - reduced + Ammonium -> Glycine + H2O + Nicotinamide adenine dinucleotide  (cytosol)
   Genes: NP_bin_60_GM000676
Subsystem: Photorespiration/Glyoxylate Degredation

1. Aldose 1-epimerase, EC 5.1.3.3
   Alpha D-glucose <-> D-Glucose  (cytosol)
   Genes: NP_bin_60_GM001253
Subsystem: Carbohydrate Metabolism

1. Hydroxymethylpyrimidine kinase (CTP)
   4-Amino-5-hydroxymethyl-2-methylpyrimidine + CTP -> 4-Amino-2-methyl-5-phosphomethylpyrimidine + CDP + H+  (cytosol)
2. Phosphopantothenate-cysteine ligase, EC 6.3.2.5
   D-4'-Phosphopantothenate + CTP + L-Cysteine -> N-((R)-4-Phosphopantothenoyl)-L-cysteine + CDP + H+ + Phosphate  (cytosol)
   Genes: NP_bin_60_GM000886
Subsystem: Vitamins and Cofactor Biosynthesis

1. Imidazolonepropionase, EC 3.5.2.7
   4-Imidazolone-5-propanoate + H2O -> N-Formimidoyl-L-glutamate  (cytosol)
   Genes: NP_bin_60_GM001147
2. Tryptophanase  L cysteine, EC 4.4.1.1, 4.4.1.28, 4.4.1.8
   L-Cysteine + H2O -> Hydrogen sulfide + Ammonium + Pyruvate  (cytosol)
   Genes: NP_bin_60_GM000988
Subsystem: Amino acids and related molecules

1. B-ketoacyl synthetase (palmitate, n-C16:0), EC 2.3.1.41, 2.3.1.85
   Acetyl-CoA + 20 H+ + 7 Malonyl CoA + 14 Nicotinamide adenine dinucleotide phosphate - reduced -> 7 CO2 + 8 Coenzyme A + 6 H2O + Hexadecanoate (n-C16:0) + 14 Nicotinamide adenine dinucleotide phosphate  (cytosol)
   Genes: NP_bin_60_GM001490 or (NP_bin_60_GM001052 and NP_bin_60_GM001336 and NP_bin_60_GM001490) or (NP_bin_60_GM000876 and NP_bin_60_GM001052 and NP_bin_60_GM001336 and NP_bin_60_GM001490)
Subsystem: Fatty acid elongation

1. R00457
   2-Oxoglutarate + L-Lysine <-> L 2 Aminoadipate 6 semialdehyde + L-Glutamate  (cytosol)
Subsystem: L-alpha-aminoadipic acid (L-AAA) biosynthesis

1. LDH D1
   D-Lactate + Menaquinone 6 -> Menaquinol 6 + Pyruvate  (cytosol)
   Genes: NP_bin_60_GM000594
Subsystem: Respiratory chain

1. Mannose 1 phosphate guanylyltransferase, EC 2.7.7.13
   GTP + H+ + D-Mannose 1-phosphate -> GDP-D-mannose + Diphosphate  (cytosol)
   Genes: NP_bin_60_GM000257 or NP_bin_60_GM000445
Subsystem: Fructose and mannose metabolism

1. METRR
   L-Methionine <-> D-Methionine  (cytosol)
   Genes: NP_bin_60_GM000669
Subsystem: Cysteine and methionine metabolism

1. NAD diphosphatase, peroxisomal
   H2O + Nicotinamide adenine dinucleotide <-> AMP + NMN + 2 H+  (cytosol)
   Genes: NP_bin_60_GM001248
Subsystem: Lipid Metabolism

1. Ammomnium proton dissociation
   H+ + Ammonia <-> Ammonium  (cytosol)
   Genes: none (spontaneous)
Subsystem: Other

1. Nucleoside-triphosphatase (ATP), EC 3.6.1.15, 3.6.1.3, 3.6.1.5, 3.6.1.8, 3.6.3.1, 3.6.3.10, 3.6.3.11, 3.6.3.12, 3.6.3.14, 3.6.3.15, 3.6.3.16, 3.6.3.17, 3.6.3.18, 3.6.3.19, 3.6.3.2, 3.6.3.20, 3.6.3.21, 3.6.3.22, 3.6.3.23, 3.6.3.24, 3.6.3.25, 3.6.3.26, 3.6.3.27, 3.6.3.28, 3.6.3.29, 3.6.3.3, 3.6.3.30, 3.6.3.31, 3.6.3.32, 3.6.3.33, 3.6.3.34, 3.6.3.35, 3.6.3.36, 3.6.3.37, 3.6.3.38, 3.6.3.39, 3.6.3.4, 3.6.3.40, 3.6.3.41, 3.6.3.42, 3.6.3.43, 3.6.3.44, 3.6.3.46, 3.6.3.47, 3.6.3.48, 3.6.3.49, 3.6.3.5, 3.6.3.50, 3.6.3.51, 3.6.3.52, 3.6.3.53, 3.6.3.54, 3.6.3.6, 3.6.3.7, 3.6.3.8, 3.6.3.9, 3.6.4.1, 3.6.4.10, 3.6.4.11, 3.6.4.12, 3.6.4.13, 3.6.4.2, 3.6.4.3, 3.6.4.4, 3.6.4.5, 3.6.4.6, 3.6.4.7, 3.6.4.8, 3.6.4.9
   ATP + H2O -> ADP + H+ + Phosphate  (cytosol)
   Genes: NP_bin_60_GM001866 or NP_bin_60_GM001984
2. ATP maintenance requirement, EC 3.6.1.15, 3.6.1.3, 3.6.1.5
   ATP + H2O -> ADP + H+ + Phosphate  (cytosol)
Subsystem: Biomass and maintenance functions

1. P52O
   2-Oxoglutarate + Pyridoxamine 5'-phosphate -> D-Glutamate + Pyridoxal 5'-phosphate  (cytosol)
Subsystem: Vitamin B6 metabolism

1. Propionyl-CoA carboxylase, EC 6.4.1.3
   ATP + Bicarbonate + Propanoyl-CoA -> ADP + H+ + (S)-Methylmalonyl-CoA + Phosphate  (cytosol)
   Genes: NP_bin_60_GM001648
Subsystem: Propanoate metabolism

1. 4'-Phosphopantothenate:L-cysteine ligase, EC 6.3.2.5
   D-4'-Phosphopantothenate + ATP + L-Cysteine -> N-((R)-4-Phosphopantothenoyl)-L-cysteine + AMP + H+ + Diphosphate  (cytosol)
   Genes: NP_bin_60_GM000886
Subsystem: CoA Biosynthesis

1. Phosphoribosylamine---glycine ligase, EC 6.3.4.13
   ATP + Glycine + 5-Phospho-beta-D-ribosylamine <-> ADP + N1-(5-Phospho-D-ribosyl)glycinamide + H+ + Phosphate  (cytosol)
   Genes: NP_bin_60_GM000468
Subsystem: Purine metabolism (De novo)

1. Superoxide dismutase, EC 1.15.1.1
   2 H+ + 2 Superoxide anion -> Hydrogen peroxide + O2  (cytosol)
   Genes: NP_bin_60_GM001506
Subsystem: ROS Detoxification

1. Ferredoxin-sulfite reductase, EC 1.8.7.1
   6 Reduced ferredoxin + 8 H+ + Sulfite -> 6 Oxidized ferredoxin + 3 H2O + Hydrogen sulfide  (cytosol)
Subsystem: Sulfur Cysteine and methionine metabolism

1. UACCpts
   H2O [cytosol] + Phosphoenolpyruvate [cytosol] + UDP-N-acetyl-3-O-(1-carboxyvinyl)-D-glucosamine [extracellular space] -> 3 H+ [cytosol] + Phosphate [cytosol] + Pyruvate [cytosol] + UDP-N-acetyl-3-O-(1-carboxyvinyl)-D-glucosamine [cytosol]
Subsystem: PEP-dependent transporter

1. UDP-N-acetyl-D-glucosamine 2-epimerase (Hydrolysis), EC 3.2.1.183, 5.1.3.14, 5.1.3.7
   H2O + UDP-N-acetyl-D-glucosamine <-> N-Acetyl-D-mannosamine + H+ + UDP  (cytosol)
   Genes: NP_bin_60_GM000851 or NP_bin_60_GM001060
2. UDP-N-acetylglucosamine 4-epimerase, EC 5.1.3.2, 5.1.3.7
   UDP-N-acetyl-D-glucosamine <-> UDP-N-acetyl-D-galactosamine  (cytosol)
   Genes: NP_bin_60_GM001892
Subsystem: Aminosugar metabolism

1. UDP-N-acetylglucosamine 1-carboxyvinyltransferase
   Phosphoenolpyruvate + UDP-N-acetyl-D-glucosamine -> Phosphate + UDP-N-acetyl-3-O-(1-carboxyvinyl)-D-glucosamine  (cytosol)
   Genes: NP_bin_60_GM001340
Subsystem: Cell Wall/Membrane/Envelope Metabolism

1. Cation Diffusion Facilitator (Cdf) Tcdb:2.A.4.2.3
   Zinc [extracellular space] -> Zinc [cytosol]
   Genes: NP_bin_60_GM001252
Subsystem: Channel-type facilitator